Peptidoglycan biosynthesis in Gardnerella vaginalis
Subsystem of 2702.148 (emmamglass/Gardnerella_Pangenome), a genome-scale metabolic model of Gardnerella vaginalis. It holds 7 reactions and 11 genes.
The model file names no subsystems; reactions are grouped by the subsystem or pathway that their identifiers have in BiGG, VMH, KEGG or MetaCyc, so a group may be only a fragment of its pathway.
The model names genes by KEGG entries, such as gar:AOZ07_00125. These are probably homologs, not this organism's own genes.

- Bactoprenyl diphosphate -> Undecaprenyl-diphospho-N-acetylmuramoyl--N-acetylglucosamine-L-ala-D-glu-meso-2-6-diaminopimeloyl-D-ala-D-ala in the cytosol. [Poly-N-Acetyl-D-Glucosaminyl-(1->4)-(N-Acetyl-D-Muramoylpentapeptide)]-Diphosphoundecaprenol:[N-Acetyl-D-Glucosaminyl-(1->4)-N-Acetyl-D-Muramoylpentapeptide]-Diphosphoundecaprenol Polysaccharidetransferase (EC 2.4.1.129), encoded by gar:AOZ07_00125 or cpy:Cphy_1337 or mars:A8C75_22115 or gva:HMPREF0424_0032 or mbur:EQU24_06195.
- Undecaprenyl-diphospho-N-acetylmuramoyl-L-alanyl-D-glutamyl-meso-2-6-diaminopimeloyl-D-alanyl-D-alanine + UDP-N-acetylglucosamine <-> Undecaprenyl-diphospho-N-acetylmuramoyl--N-acetylglucosamine-L-ala-D-glu-meso-2-6-diaminopimeloyl-D-ala-D-ala + UDP in the cytosol. Udp-N-Acetyl-D-Glucosamine:Undecaprenyl-Diphospho-N-Acetylmuramoyl-L-Alanyl-Gamma-D-Glutamyl-Meso-2,6-Diaminopimeloyl-D-Alanyl-D-Alanine 4-Beta-N-Acetylglucosaminlytransferase (EC 2.4.1.227), encoded by lxy:O159_16300 or gva:HMPREF0424_1101.
- UDP-N-acetylmuramoyl-L-alanyl-D-glutamyl-L-lysine + ATP + Ala-Ala <-> UDP-N-acetylmuramoyl-L-alanyl-D-glutamyl-L-lysyl-D-alanyl-D-alanine + ADP + Phosphate + H+ in the cytosol. Udp-N-Acetylmuramoyl-L-Alanyl-D-Glutamyl-L-Lysine:Alanyl-D-Alanine Ligase (Adp-Forming) (EC 6.3.2.10), encoded by gva:HMPREF0424_1105 or slac:SKTS_14590.
- Bactoprenyl diphosphate + H2O -> Phosphate + 2 H+ + Undecaprenylphosphate in the cytosol. Undecaprenyl-diphosphate phosphohydrolase (EC 3.6.1.27), encoded by slu:KE3_1649.
- UDPMurAc(oyl-L-Ala-D-gamma-Glu-L-Lys-D-Ala-D-Ala) + Undecaprenylphosphate <-> MurAc(oyl-L-Ala-D-gamma-Glu-L-Lys-D-Ala-D-Ala)-diphospho- undecaprenol + UMP in the cytosol. Udpmurac(Oyl-L-Ala-D-Gamma-Glu-L-Lys-D-Ala-D-Ala):Undecaprenyl-Phosphate Phospho-N-Acetylmuramoyl-Pentapeptide-Transferase (EC 2.7.8.13), encoded by gva:HMPREF0424_1104.
- UDP-N-acetylmuramoyl-L-alanyl-D-glutamyl-6-carboxy-L-lysyl-D-alanyl- D-alanine + Undecaprenylphosphate <-> Undecaprenyl-diphospho-N-acetylmuramoyl-L-alanyl-D-glutamyl-meso-2-6-diaminopimeloyl-D-alanyl-D-alanine + UMP in the cytosol. Udp-N-Acetylmuramoyl-L-Alanyl-Gamma-D-Glutamyl-Meso-2,6-Diaminopimeloyl-D-Alanyl-D-Alanine:Undecaprenyl-Phosphate Phospho-N-Acetylmuramoyl-Pentapeptide-Transferase (EC 2.7.8.13), encoded by gva:HMPREF0424_1104.
- UDP-N-acetylglucosamine + MurAc(oyl-L-Ala-D-gamma-Glu-L-Lys-D-Ala-D-Ala)-diphospho- undecaprenol <-> Undecaprenyl-diphospho-N-acetylmuramoyl-(N-acetylglucosamine)-L-alanyl-gamma-D-glutamyl-L-lysyl-D-alanyl-D-alanine + UDP in the cytosol. Udp-N-Acetyl-D-Glucosamine:N-Acetyl-Alpha-D-Muramyl(Oyl-L-Ala-Gamma-D-Glu-L-Lys-D-Ala-D-Ala)-Diphosphoundecaprenol 4-Beta-N-Acetylglucosaminlytransferase (EC 2.4.1.227), encoded by lxy:O159_16300 or gva:HMPREF0424_1101.

Genes: gar:AOZ07_00125, cpy:Cphy_1337, mars:A8C75_22115, gva:HMPREF0424_0032, mbur:EQU24_06195, gva:HMPREF0424_1104, lxy:O159_16300, gva:HMPREF0424_1101, gva:HMPREF0424_1105, slac:SKTS_14590, slu:KE3_1649